Betalain biosynthesis in an organism or community that the file does not name
Subsystem of model_project_jg_please_work (BioSystemsUM/biomeneco), a genome-scale metabolic model of an organism or community that the file does not name. It holds 12 reactions.

1. Dopaquinone => 2-Carboxy-2,3-dihydro-5,6-dihydroxyindole (R02962_in)
   Dopaquinone => 2-Carboxy-2,3-dihydro-5,6-dihydroxyindole + H+  (inlasmic)

2. 2-Carboxy-2,3-dihydro-5,6-dihydroxyindole + Betalamic acid <=> Betanidin + H2O (R08821_in)
   Betalamic acid + 2-Carboxy-2,3-dihydro-5,6-dihydroxyindole + H+ <=> Betanidin + H2O  (inlasmic)

3. 4,5-seco-Dopa => Betalamic acid + H2O (R08837_in)
   4,5-seco-Dopa => Betalamic acid + H2O  (inlasmic)

4. 2-Descarboxy-cyclo-dopa + Betalamic acid <=> 2-Descarboxy-betanidin + H2O (R08834_in)
   Betalamic acid + 2-Descarboxy-cyclo-dopa + H+ <=> 2-Descarboxy-betanidin + H2O  (inlasmic)

5. cyclo-Dopa-glucuronylglucoside + Betalamic acid <=> Amaranthin + H2O (R08818_in)
   Betalamic acid + cyclo-Dopa-glucuronylglucoside <=> Amaranthin + H2O  (inlasmic)

6. 3,4-Dihydroxy-L-phenylalanine + Betalamic acid <=> Dopaxanthin + H2O (R08827_in)
   Betalamic acid + 3,4-Dihydroxy-L-phenylalanine <=> Dopaxanthin + H2O  (inlasmic)

7. Dopamine + Betalamic acid <=> Miraxanthin-V + H2O (R08835_in)
   Betalamic acid + Dopamine <=> Miraxanthin-V + H2O + H+  (inlasmic)

8. L-Tyrosine + Betalamic acid <=> Portulacaxanthin II + H2O (R08825_in)
   Betalamic acid + L-Tyrosine <=> Portulacaxanthin II + H2O  (inlasmic)

9. cyclo-Dopa 5-O-glucoside + Betalamic acid <=> Betanin + H2O (R08820_in)
   Betalamic acid + cyclo-Dopa 5-O-glucoside <=> H2O + Betanin  (inlasmic)

10. 3-Methoxytyramine + Betalamic acid <=> 3-Methoxytyramine-betaxanthin + H2O (R08831_in)
   Betalamic acid + 3-Methoxytyramine <=> 3-Methoxytyramine-betaxanthin + H2O + H+  (inlasmic)

11. Dopaxanthin quinone => Betanidin (R08829_in)
   Dopaxanthin quinone => Betanidin  (inlasmic)

12. Dopamine quinone => 2-Descarboxy-cyclo-dopa (R08833_in)
   Dopamine quinone => 2-Descarboxy-cyclo-dopa  (inlasmic)